ec042 (PaulineGHG/aucomana): cytochrome c biogenesis (system I type)
Organism: an organism or community that the file does not name
3 reactions and 3 genes.

1. RXN-21407
   protoheme [cytosol] + a CcmCDE complex [cytosol] + an oxidized unknown electron carrier [cytosol] + H+ [cytosol] → a heme(III)-bound CcmCDE complex [extracellular] + a reduced unknown one electron carrier [cytosol]
   Genes: EC042_2438

2. RXN-21422
   a CcmH protein with an internal disulfide bridge + an apo-[c-type cytochrome] with reduced L-cysteine residues → an apo-[c-type cytochrome]--CcmH disulfide  (cytosol)
   Genes: EC042_2435

3. RXN-21423
   an apo-[c-type cytochrome]--CcmH disulfide + a heme(III)-bound CcmE protein → a CcmE-[c-type cytochrome--CcmH disulfide] complex  (cytosol)
   Genes: EC042_2437

Genes: EC042_2438, EC042_2435, EC042_2437